One carbon pool by folate in Streptococcus pneumoniae R6
Subsystem of KBase model GCF_000007045.1, a genome-scale metabolic model of Streptococcus pneumoniae R6. It holds 8 reactions and 5 genes.
The model file names no subsystems; reactions are grouped by the subsystem or pathway that their identifiers have in BiGG, VMH, KEGG or MetaCyc, so a group may be only a fragment of its pathway.

- NADP + 5-Methyltetrahydrofolate <-> NADPH + H+ + 5-10-Methylenetetrahydrofolate in the cytosol. 5-methyltetrahydrofolate:NADP+ oxidoreductase (EC 1.5.1.20), encoded by spr0515. KEGG R01224.
- NADP + 5-10-Methylenetetrahydrofolate <-> NADPH + 5-10-Methenyltetrahydrofolate in the cytosol. 5,10-methylenetetrahydrofolate:NADP+ oxidoreductase (EC 1.5.1.5), encoded by spr0729. KEGG R01220.
- H2O + 5-10-Methenyltetrahydrofolate <-> H+ + 10-Formyltetrahydrofolate in the cytosol. 5,10-Methenyltetrahydrofolate 5-hydrolase(decyclizing) (EC 3.5.4.9), encoded by spr1109 or spr0729. KEGG R01655.
- ATP + Formate + Tetrahydrofolate <-> ADP + Phosphate + 10-Formyltetrahydrofolate in the cytosol. Formate:tetrahydrofolate ligase (ADP-forming) (EC 6.3.4.3), encoded by spr1109. KEGG R00943.
- NAD + 5-Methyltetrahydrofolate <-> NADH + H+ + 5-10-Methylenetetrahydrofolate in the cytosol. 5-methyltetrahydrofolate:NAD+ oxidoreductase (EC 1.5.1.20), encoded by spr0515. KEGG R07168.
- ATP + 5-Formyltetrahydrofolate -> ADP + Phosphate + 5-10-Methenyltetrahydrofolate in the cytosol. 5-Formyltetrahydrofolate cyclo-ligase (ADP-forming) (EC 6.3.3.2), encoded by spr1905. KEGG R02301.
- NADP + Tetrahydrofolate <-> NADPH + H+ + Dihydrofolate in the cytosol. 5,6,7,8-Tetrahydrofolate:NADP+ oxidoreductase (EC 1.5.1.3), encoded by spr1429. KEGG R00939.
- NADP + Dihydrofolate <-> NADPH + H+ + Folate in the cytosol. Dihydrofolate:NADP+ oxidoreductase (EC 1.5.1.3), encoded by spr1429. KEGG R02236.